One subsystem of AGORA2 Streptococcus agalactiae MRI Z1 012, a genome-scale metabolic model of Streptococcus agalactiae MRI Z1 012, version 2.01: 5 reactions and 10 genes.

- (S)-2-Acetolactate + H+ → (R)-Acetoin + CO2 in the cytosol. acetolactate decarboxylase (EC 4.1.1.5), encoded by SAG0139_RS116130 or WP_000005477.1.
- (R)-Acetoin + CoA + NAD+ ⇌ Acetaldehyde + Acetyl-CoA + H+ + NADH in the cytosol. acetoin dehydrogenase complex (EC 2.3.1.190), encoded by SAG0139_RS114875 and SAG0139_RS114880 and SAG0139_RS114890 and SAG0139_RS114885.
- R R 2 3 Butanediol + NAD+ ⇌ (R)-Acetoin + H+ + NADH in the cytosol. R R butanediol dehydrogenase (EC 1.1.1.4), encoded by SAG0139_RS113760.
- Acetoacetyl-CoA + H+ + NADPH → (S)-3-hydroxybutanoyl-CoA(4-) + NADP+ in the cytosol. acetoacetyl-CoA reductase reversible, encoded by (WP_000153115.1 or SAG0139_RS111140) or (WP_000153115.1 or SAG0139_RS111140).
- H2O + NAD+ + Succinic semialdehyde ⇌ 2 H+ + NADH + Succinate in the cytosol. succinate-semialdehyde dehydrogenase (NAD), reversible (EC 1.2.1.16, 1.2.1.24), encoded by SAG0139_RS116810.

Subsystem: Butanoate metabolism